Tyrosine, Tryptophan, and Phenylalanine Metabolism in an organism or community that the file does not name
Subsystem of CP008896 (sDiegoMart/coralme), a genome-scale metabolic model of an organism or community that the file does not name. It holds 19 reactions and 20 genes.
The model file names no subsystems; reactions are grouped by the subsystem or pathway that their identifiers have in BiGG, VMH, KEGG or MetaCyc, so a group may be only a fragment of its pathway.

- H2O + Phosphoenolpyruvate + D-Erythrose 4-phosphate -> Phosphate + 2-Dehydro-3-deoxy-D-arabino-heptonate 7-phosphate in the cytosol. 3-deoxy-D-arabino-heptulosonate 7-phosphate synthetase (EC 2.5.1.54), encoded by G_PA14_25980 [HZ99_05155] or G_PA14_41920 [HZ99_27360] or G_PA14_27330 [HZ99_27445].
- 2-Dehydro-3-deoxy-D-arabino-heptonate 7-phosphate -> Phosphate + 3-Dehydroquinate in the cytosol. 3-dehydroquinate synthase (EC 4.2.3.4), encoded by G_PA14_66600 [HZ99_20190].
- 3-Dehydroquinate -> H2O + 3-Dehydroshikimate in the cytosol. 3-dehydroquinate dehydratase, irreversible (EC 4.2.1.10), encoded by G_PA14_03030 [HZ99_21125] or G_PA14_03030 [HZ99_21125].
- H+ + NADPH + 3-Dehydroshikimate <-> NADP+ + Shikimate in the cytosol. Shikimate dehydrogenase (EC 1.1.1.25, 1.1.1.282), encoded by G_PA14_00290 [HZ99_17955] or G_PA14_03020 [HZ99_13190].
- ATP + Shikimate -> ADP + H+ + Shikimate 5-phosphate in the cytosol. Shikimate kinase (EC 2.7.1.71), encoded by G_PA14_66610 [HZ99_20185].
- Phosphoenolpyruvate + Shikimate 5-phosphate <-> Phosphate + 5-O-(1-Carboxyvinyl)-3-phosphoshikimate in the cytosol. 3-phosphoshikimate 1-carboxyvinyltransferase (EC 2.5.1.19), encoded by G_PA14_23310 [HZ99_27085].
- 5-O-(1-Carboxyvinyl)-3-phosphoshikimate -> Phosphate + Chorismate in the cytosol. Chorismate synthase (EC 4.2.3.5), encoded by G_PA14_42760 [HZ99_26880].
- L-Glutamine + Chorismate -> L-Glutamate + H+ + Pyruvate + Anthranilate in the cytosol. Anthranilate synthase (EC 4.1.3.27), encoded by G_PA14_07940 [HZ99_14660] and G_PA14_08340 [HZ99_14645].
- 5-Phospho-alpha-D-ribose 1-diphosphate + Anthranilate -> Diphosphate + N-(5-Phospho-D-ribosyl)anthranilate in the cytosol. Anthranilate phosphoribosyltransferase (EC 2.4.2.18), encoded by G_PA14_08350 [HZ99_14640].
- N-(5-Phospho-D-ribosyl)anthranilate -> 1-(2-Carboxyphenylamino)-1-deoxy-D-ribulose 5-phosphate in the cytosol. Phosphoribosylanthranilate isomerase (irreversible) (EC 5.3.1.24), encoded by G_PA14_23850 [HZ99_07535].
- H+ + 1-(2-Carboxyphenylamino)-1-deoxy-D-ribulose 5-phosphate -> H2O + CO2 + C'-(3-Indolyl)-glycerol 3-phosphate in the cytosol. Indole-3-glycerol-phosphate synthase (EC 4.1.1.48), encoded by G_PA14_08360 [HZ99_14635].
- L-Serine + C'-(3-Indolyl)-glycerol 3-phosphate -> H2O + Glyceraldehyde 3-phosphate + L-Tryptophan in the cytosol. Tryptophan synthase (indoleglycerol phosphate) (EC 4.2.1.20), encoded by G_PA14_00440 [HZ99_18005] and G_PA14_00450 [HZ99_18010].
- C'-(3-Indolyl)-glycerol 3-phosphate -> Glyceraldehyde 3-phosphate + Indole in the cytosol. Tryptophan synthase (indoleglycerol phosphate) (EC 4.1.2.8, 4.2.1.20), encoded by G_PA14_00440 [HZ99_18005] and G_PA14_00450 [HZ99_18010].
- L-Serine + Indole -> H2O + L-Tryptophan in the cytosol. Tryptophan synthase (indole) (EC 4.2.1.122, 4.2.1.20), encoded by G_PA14_00440 [HZ99_18005] and G_PA14_00450 [HZ99_18010].
- 2-Oxoglutarate + L-Phenylalanine <-> L-Glutamate + Phenylpyruvate in the cytosol. Phenylalanine transaminase (EC 2.6.1.1, 2.6.1.5, 2.6.1.57, 2.6.1.9), encoded by G_PA14_23500 [HZ99_07670] or G_PA14_53010 [HZ99_25760].
- 2-Oxoglutarate + L-Tyrosine <-> L-Glutamate + 3-(4-Hydroxyphenyl)pyruvate in the cytosol. Tyrosine transaminase (EC 2.6.1.1, 2.6.1.5, 2.6.1.57, 2.6.1.9), encoded by G_PA14_23500 [HZ99_07670].
- Chorismate -> Prephenate in the cytosol. Chorismate mutase (EC 5.4.99.5, 4.2.1.51), encoded by G_PA14_23280 [HZ99_27075].
- NAD+ + Prephenate -> NADH + CO2 + 3-(4-Hydroxyphenyl)pyruvate in the cytosol. Prephenate dehydrogenase (EC 1.3.1.12, 2.5.1.19), encoded by G_PA14_23310 [HZ99_27085].
- H+ + Prephenate -> H2O + CO2 + Phenylpyruvate in the cytosol. Prephenate dehydratase (EC 4.2.1.51, 4.2.1.91, 5.4.99.5), encoded by G_PA14_23280 [HZ99_27075].